A KEGG organism pathway
Organism: Bibersteinia trehalosi USDA-ARS-USMARC-188 (Prokaryotes > Bacteria > other Gammaproteobacteria > Bibersteinia)
Projected from a reference pathway through KEGG orthologs, so not all of it need apply to this organism.

[Reaction sequence 1]
(1) Nitrate => Nitrite. Nitrite + Acceptor + H2O <=> Nitrate + Reduced acceptor (R00798, EC 1.7.99.-). Catalysed by nitrate reductase (cytochrome): F542_5110; nitrate reductase (cytochrome), electron transfer subunit: F542_5140. Alternatively: 2 Ferrocytochrome + Nitrate <=> 2 Ferricytochrome + Nitrite + H2O (R03071, EC 1.9.6.1). Catalysed by nitrate reductase (cytochrome): F542_5110.
(2) Nitrite => Ammonia. Ammonia + 2 H2O + 6 Ferricytochrome c <=> Nitrite + 6 Ferrocytochrome c + 6 H+ (R05712, EC 1.7.2.2). Catalysed by nitrite reductase (cytochrome c-552): F542_17300.

Name of this pathway: Nitrogen cycle - Bibersteinia trehalosi USDA-ARS-USMARC-188
KEGG pathway btre01310
Class: Pathway map
